Alanine, aspartate and glutamate metabolism in Shewanella oneidensis
Subsystem of Shewanella_oneidensis_MR-1_SEED_model (cshenry/fba_tools), a genome-scale metabolic model of Shewanella oneidensis. It holds 16 reactions and 26 genes.
The model file names no subsystems; reactions are grouped by the subsystem or pathway that their identifiers have in BiGG, VMH, KEGG or MetaCyc, so a group may be only a fragment of its pathway.

1. L-Aspartic acid:oxygen oxidoreductase (deaminating) (rxn00262_c0), EC 1.4.3.16, 1.4.3.2
   H2O + O2 + L-Aspartate → NH3 + H2O2 + Oxaloacetate  (cytosol_0)
   Genes: fig|211586.9.peg.1207

2. L-Aspartate:2-oxoglutarate aminotransferase (rxn00260_c0), EC 2.6.1.1
   2-Oxoglutarate + L-Aspartate ⇌ L-Glutamate + Oxaloacetate  (cytosol_0)
   Genes: fig|211586.9.peg.2036 or fig|211586.9.peg.2094 or fig|211586.9.peg.2144

3. L glutamine D fructose 6 phosphate isomerase deaminating (rxn00555_c0), EC 2.6.1.16
   L-Glutamine + D-fructose-6-phosphate ⇌ L-Glutamate + D-Glucosamine phosphate  (cytosol_0)
   Genes: fig|211586.9.peg.4250 or fig|211586.9.peg.2213

4. S 1 pyrroline 5 carboxylate NAD plus oxidoreductase (rxn00503_c0), EC 1.5.1.12
   2 H2O + NAD + 1-Pyrroline-5-carboxylate ⇌ NADH + L-Glutamate + H+  (cytosol_0)
   Genes: fig|211586.9.peg.3393

5. L-Glutamate:NAD+ oxidoreductase (deaminating) (rxn00182_c0), EC 1.4.1.2, 1.4.1.3, 1.4.1.4
   H2O + NAD + L-Glutamate ⇌ NADH + NH3 + 2-Oxoglutarate + H+  (cytosol_0)
   Genes: fig|211586.9.peg.2313

6. 4-Aminobutanoate:2-oxoglutarate aminotransferase (rxn01204_c0), EC 2.6.1.19
   2-Oxoglutarate + GABA ⇌ L-Glutamate + 4-Oxobutanoate  (cytosol_0)
   Genes: fig|211586.9.peg.1147

7. L-Glutamate:ammonia ligase (ADP-forming) (rxn00187_c0), EC 6.3.1.2
   ATP + NH3 + L-Glutamate → ADP + Phosphate + L-Glutamine + H+  (cytosol_0)
   Genes: fig|211586.9.peg.3957

8. L-aspartate:L-glutamine amido-ligase (AMP-forming) (rxn00416_c0), EC 6.3.5.4
   H2O + ATP + L-Aspartate + L-Glutamine → PPi + AMP + L-Glutamate + 2 H+ + L-Asparagine  (cytosol_0)
   Genes: fig|211586.9.peg.2862 or fig|211586.9.peg.2479

9. L glutamate 1 carboxy lyase 4 aminobutanoate forming (rxn00194_c0), EC 4.1.1.15
   L-Glutamate + H+ → CO2 + GABA  (cytosol_0)
   Genes: fig|211586.9.peg.1585

10. L-Glutamate:NADP+ oxidoreductase (transaminating) (rxn00085_c0), EC 1.4.1.13
   NADP + 2 L-Glutamate ⇌ NADPH + 2-Oxoglutarate + L-Glutamine + H+  (cytosol_0)
   Genes: fig|211586.9.peg.1190 and (fig|211586.9.peg.2703 or fig|211586.9.peg.289 or fig|211586.9.peg.1191 or fig|211586.9.peg.2534 or fig|211586.9.peg.3262 or fig|211586.9.peg.288)

11. L-Glutamine amidohydrolase (rxn00189_c0), EC 3.5.1.2, 3.5.1.38, 6.3.5.4
   H2O + L-Glutamine → NH3 + L-Glutamate  (cytosol_0)
   Genes: fig|211586.9.peg.3038

12. L-Alanine:glyoxylate aminotransferase (rxn00272_c0), EC 2.6.1.44
   L-Alanine + Glyoxalate ⇌ Pyruvate + Glycine  (cytosol_0)
   Genes: fig|211586.9.peg.3895 and fig|211586.9.peg.3895

13. L-Alanine:NAD+ oxidoreductase (deaminating) (rxn00278_c0), EC 1.4.1.1
   H2O + NAD + L-Alanine ⇌ NADH + NH3 + Pyruvate + H+  (cytosol_0)
   Genes: fig|211586.9.peg.2055

14. Carbon dioxide ammonia ligase ADP forming carbamate phosphorylating (rxn00113_c0), EC 6.3.4.16, 6.3.4.16-
   H2O + 2 ATP + CO2 + NH3 ⇌ 2 ADP + Phosphate + 3 H+ + Carbamoylphosphate  (cytosol_0)
   Genes: fig|211586.9.peg.3107

15. L-Citrulline:L-aspartate ligase (AMP-forming) (rxn01434_c0), EC 6.3.4.5
   ATP + L-Aspartate + Citrulline ⇌ PPi + AMP + 2 H+ + L-Argininosuccinate  (cytosol_0)
   Genes: fig|211586.9.peg.251

16. 2 Nomega L argininosuccinate arginine lyase fumarate forming (rxn00802_c0), EC 4.3.2.1
   L-Argininosuccinate ⇌ L-Arginine + Fumarate  (cytosol_0)
   Genes: fig|211586.9.peg.252

Genes: fig|211586.9.peg.1207, fig|211586.9.peg.2862, fig|211586.9.peg.2479, fig|211586.9.peg.252, fig|211586.9.peg.3895, fig|211586.9.peg.4250, fig|211586.9.peg.2213, fig|211586.9.peg.3393, fig|211586.9.peg.2313, fig|211586.9.peg.1147, fig|211586.9.peg.3957, fig|211586.9.peg.3107, fig|211586.9.peg.3038, fig|211586.9.peg.2055, fig|211586.9.peg.2036, fig|211586.9.peg.2094, fig|211586.9.peg.2144, fig|211586.9.peg.1585, fig|211586.9.peg.251, fig|211586.9.peg.1190, fig|211586.9.peg.2703, fig|211586.9.peg.289, fig|211586.9.peg.1191, fig|211586.9.peg.2534, fig|211586.9.peg.3262, fig|211586.9.peg.288